A KEGG organism pathway
Organism: Arcobacter sp. 15-2 (Prokaryotes > Bacteria > Campylobacterota > Arcobacter)
Genes are placed on KEGG's reference pathway by orthology. The organism may not use every step.
Only part of this genome's gene assignments is listed here.

## Reactions
  Enzyme N6-(dihydrolipoyl)lysine => Enzyme N6-(lipoyl)lysine. Enzyme N6-(dihydrolipoyl)lysine + NAD+ <=> Enzyme N6-(lipoyl)lysine + NADH + H+ (R07618, EC 1.8.1.4). Catalysed by dihydrolipoyl dehydrogenase: lpdA (ALC152_08520).

This pathway is Valine, leucine and isoleucine degradation - Arcobacter sp. 15-2.
KEGG pathway arco00280
Class: Metabolism > Amino acid metabolism
